CoA synthesis in Helicobacter pylori R046Wa
Subsystem of AGORA2 Helicobacter pylori R046Wa, a genome-scale metabolic model of Helicobacter pylori R046Wa, version 2.01. It holds 11 reactions and 10 genes.
Reactions are grouped by the subsystem they have in other AGORA2 strains.

reaction | equation | compartment | EC | gene rule | PMID
acyl-carrier protein synthase | apoprotein + Coenzyme A => acyl carrier protein + proton + adenosine 3,5-bismonophosphate(4-) | cytoplasm | 2.7.8.7 | OUO_RS04765 | -
3-methyl-2-oxobutanoate hydroxymethyltransferase | 3-methyl-2-oxobutanoate + Water + 5,10-Methylenetetrahydrofolate => 2-Dehydropantoate + 5,6,7,8-Tetrahydrofolate | cytoplasm | 2.1.2.11 | 1145116.3.877.peg | -
2 dehydropantoate 2 reductase | 2-Dehydropantoate + proton + Nicotinamide adenine dinucleotide phosphate - reduced <=> Nicotinamide adenine dinucleotide phosphate + (R)-Pantoate | cytoplasm | 1.1.1.169 | WP_001207760.1 or OUO_RS06850 | -
pantothenate synthase | beta-alanine + ATP + (R)-Pantoate => AMP + proton + (R)-Pantothenate + Diphosphate | cytoplasm | 6.3.2.1 | 1145116.3.1542.peg | -
Pantothenate Kinase | ATP + (R)-Pantothenate => D-4-Phosphopantothenate + ADP + proton | cytoplasm | 2.7.1.33 | 1145116.3.419_9.peg | -
Phosphopantothenate-Cysteine Ligase | D-4-Phosphopantothenate + ATP + L-cysteine => N-((R)-4-Phosphopantothenoyl)-L-cysteine + AMP + proton + Diphosphate | cytoplasm | 6.3.2.-, 6.3.2.5 | OUO_RS04595 | -
Phosphopantothenoylcysteine Decarboxylase | N-((R)-4-Phosphopantothenoyl)-L-cysteine + proton => Carbon dioxide + Pantetheine 4-phosphate | cytoplasm | 4.1.1.36 | 1145116.3.437.peg | -
Phosphopantetheine Adenylyltransferase (Ec 2.7.7.3) | ATP + proton + Pantetheine 4-phosphate => Dephospho-CoA + Diphosphate | cytoplasm | - | 1145116.3.1430_15.peg | -
Dephospho Coenzyme A Kinase | ATP + Dephospho-CoA => ADP + Coenzyme A + proton | cytoplasm | 2.7.1.24 | 1145116.3.447_12.peg | -
ATP:Pantothenate 4-Phosphotransferase | ATP + pantetheine <=> ADP + proton + Pantetheine 4-phosphate | cytoplasm | 2.7.1.33 | 1145116.3.419_9.peg | -
(R)-4-Phosphopantothenate:L-Cysteine Ligase Ec:6.3.2.5 | D-4-Phosphopantothenate + CTP + L-cysteine => N-((R)-4-Phosphopantothenoyl)-L-cysteine + CMP + proton + Diphosphate | cytoplasm | 6.3.2.5 | 1145116.3.437.peg | -